Exopolysaccharide biosynthesis - Bordetella bronchiseptica 253
KEGG pathway bbh00543
Organism: Bordetella bronchiseptica 253 (Prokaryotes > Bacteria > Betaproteobacteria > Bordetella)
Derived from the reference map by orthology, which does not show that the pathway is active here.
Class: Metabolism > Glycan biosynthesis and metabolism

[Genes]
* hmsR (BN112_1748): putative glycosyl transferase component of hemin storage system [K11936; EC 2.4.1.-]
* srpH (BN112_1713): serine acetyltransferase [K00640; EC 2.3.1.30]
